One subsystem of blankName (saracardoso/Metabolic_Models), a genome-scale metabolic model of Homo sapiens: 32 reactions and 15 genes.

reaction | equation | compartment | EC | gene rule | PMID
MAR02305 | H+ + malonyl-CoA + oleoyl-CoA -> 3-oxo-11-cis-eicosenoyl-CoA + CO2 + CoA | cytosol | 2.3.1.199 | ELOVL5 or ELOVL1 or ELOVL4 or ELOVL3 or ELOVL7 or ELOVL6 or ELOVL2 | 10970790
MAR02307 | 3-oxo-11-cis-eicosenoyl-CoA + H+ + NADPH -> 3(S)-hydroxy-11-cis-eicosenoyl-CoA + NADP+ | cytosol | 1.1.1.330 | HSD17B12 | 10970790
MAR02309 | 3(S)-hydroxy-11-cis-eicosenoyl-CoA -> H2O + trans,cis-2,11-eicosadienoyl-CoA | cytosol | 4.2.1.134 | HACD3 or HIGD2A or HACD1 or HACD4 or HACD2 | 10970790
MAR02311 | H+ + NADPH + trans,cis-2,11-eicosadienoyl-CoA -> (11Z)-eicosenoyl-CoA + NADP+ | cytosol | 1.3.1.93 | TECR or TECRL | 10970790
MAR02315 | (11Z)-eicosenoyl-CoA + H+ + malonyl-CoA -> 3-oxo-13cis-docosenoyl-CoA + CO2 + CoA | cytosol | 2.3.1.199 | ELOVL5 or ELOVL1 or ELOVL4 or ELOVL3 or ELOVL7 or ELOVL6 or ELOVL2 | 10970790
MAR02317 | 3-oxo-13cis-docosenoyl-CoA + H+ + NADPH -> 3(S)-hydroxy-13-cis-docosenoyl-CoA + NADP+ | cytosol | 1.1.1.330 | HSD17B12 | 10970790
MAR02319 | 3(S)-hydroxy-13-cis-docosenoyl-CoA -> H2O + trans,cis-2,13-docosadienoyl-CoA | cytosol | 4.2.1.134 | HACD3 or HIGD2A or HACD1 or HACD4 or HACD2 | 10970790
MAR02321 | H+ + NADPH + trans,cis-2,13-docosadienoyl-CoA -> (13Z)-docosenoyl-CoA + NADP+ | cytosol | 1.3.1.93 | TECR or TECRL | 10970790
MAR02324 | (13Z)-docosenoyl-CoA + H+ + malonyl-CoA -> 3-oxo-cis-15-tetracosaenoyl-CoA + CO2 + CoA | cytosol | 2.3.1.199 | ELOVL5 or ELOVL1 or ELOVL4 or ELOVL3 or ELOVL7 or ELOVL6 or ELOVL2 | 10970790
MAR02326 | 3-oxo-cis-15-tetracosaenoyl-CoA + H+ + NADPH -> 3(S)-hydroxy-cis-15-tetracosaenoyl-CoA + NADP+ | cytosol | 1.1.1.330 | HSD17B12 | 10970790
MAR02328 | 3(S)-hydroxy-cis-15-tetracosaenoyl-CoA -> H2O + trans,cis-2,15-tetracosadienoyl-CoA | cytosol | 4.2.1.134 | HACD3 or HIGD2A or HACD1 or HACD4 or HACD2 | 10970790
MAR02330 | H+ + NADPH + trans,cis-2,15-tetracosadienoyl-CoA -> (15Z)-tetracosenoyl-CoA + NADP+ | cytosol | 1.3.1.93 | TECR or TECRL | 10970790
MAR02332 | (15Z)-tetracosenoyl-CoA + H+ + malonyl-CoA -> 3-oxo-hexacosenoyl-CoA + CO2 + CoA | cytosol | 2.3.1.199 | ELOVL5 or ELOVL1 or ELOVL4 or ELOVL3 or ELOVL7 or ELOVL6 or ELOVL2 | 10970790
MAR02334 | 3-oxo-hexacosenoyl-CoA + H+ + NADPH -> 3(S)-hydroxy-hexacosenoyl-CoA + NADP+ | cytosol | 1.1.1.330 | HSD17B12 | 10970790
MAR02336 | 3(S)-hydroxy-hexacosenoyl-CoA -> H2O + trans,cis-2,17-hexacosadienoyl-CoA | cytosol | 4.2.1.134 | HACD3 or HIGD2A or HACD1 or HACD4 or HACD2 | 10970790
MAR02338 | H+ + NADPH + trans,cis-2,17-hexacosadienoyl-CoA -> hexacosenoyl-CoA + NADP+ | cytosol | 1.3.1.93 | TECR or TECRL | 10970790
MAR02342 | cis-vaccenoyl-CoA + H+ + malonyl-CoA -> 3-oxo-13-cis-eicosenoyl-CoA + CO2 + CoA | cytosol | 2.3.1.199 | ELOVL5 or ELOVL1 or ELOVL4 or ELOVL3 or ELOVL7 or ELOVL6 or ELOVL2 | 10970790
MAR02343 | 3-oxo-13-cis-eicosenoyl-CoA + H+ + NADPH -> 3(S)-hydroxy-13-cis-eicosenoyl-CoA + NADP+ | cytosol | 1.1.1.330 | HSD17B12 | 10970790
MAR02344 | 3(S)-hydroxy-13-cis-eicosenoyl-CoA -> H2O + trans,cis-2,13-eicosadienoyl-CoA | cytosol | 4.2.1.134 | HACD3 or HIGD2A or HACD1 or HACD4 or HACD2 | 10970790
MAR02345 | H+ + NADPH + trans,cis-2,13-eicosadienoyl-CoA -> (13Z)-eicosenoyl-CoA + NADP+ | cytosol | 1.3.1.93 | TECR or TECRL | 10970790
MAR02347 | (7Z)-octadecenoyl-CoA + H+ + malonyl-CoA -> 3-oxo-9-cis-eicosenoyl-CoA + CO2 + CoA | cytosol | 2.3.1.199 | ELOVL5 or ELOVL1 or ELOVL4 or ELOVL3 or ELOVL7 or ELOVL6 or ELOVL2 | 10970790
MAR02348 | 3-oxo-9-cis-eicosenoyl-CoA + H+ + NADPH -> 3(S)-hydroxy-9-cis-eicosenoyl-CoA + NADP+ | cytosol | 1.1.1.330 | HSD17B12 | 10970790
MAR02349 | 3(S)-hydroxy-9-cis-eicosenoyl-CoA -> H2O + trans,cis-2,9-eicosadienoyl-CoA | cytosol | 4.2.1.134 | HACD3 or HIGD2A or HACD1 or HACD4 or HACD2 | 10970790
MAR02350 | H+ + NADPH + trans,cis-2,9-eicosadienoyl-CoA -> 9-eicosenoyl-CoA + NADP+ | cytosol | 1.3.1.93 | TECR or TECRL | 10970790
MAR02353 | 9-eicosenoyl-CoA + H+ + malonyl-CoA -> 3-oxo-11cis-docosenoyl-CoA + CO2 + CoA | cytosol | 2.3.1.199 | ELOVL5 or ELOVL1 or ELOVL4 or ELOVL3 or ELOVL7 or ELOVL6 or ELOVL2 | 10970790
MAR02354 | 3-oxo-11cis-docosenoyl-CoA + H+ + NADPH -> 3(S)-hydroxy-11-cis-docosenoyl-CoA + NADP+ | cytosol | 1.1.1.330 | HSD17B12 | 10970790
MAR02355 | 3(S)-hydroxy-11-cis-docosenoyl-CoA -> H2O + trans,cis-2,11-docosadienoyl-CoA | cytosol | 4.2.1.134 | HACD3 or HIGD2A or HACD1 or HACD4 or HACD2 | 10970790
MAR02356 | H+ + NADPH + trans,cis-2,11-docosadienoyl-CoA -> (11Z)-docosenoyl-CoA + NADP+ | cytosol | 1.3.1.93 | TECR or TECRL | 10970790
MAR02361 | (6Z,9Z)-octadecadienoyl-CoA + H+ + malonyl-CoA -> 3-oxo-eicosadienoyl-CoA + CO2 + CoA | cytosol | 2.3.1.199 | ELOVL5 or ELOVL1 or ELOVL4 or ELOVL3 or ELOVL7 or ELOVL6 or ELOVL2 | 10970790
MAR02362 | 3-oxo-eicosadienoyl-CoA + H+ + NADPH -> 3(S)-hydroxy-3-oxo-eicosadienoyl-CoA + NADP+ | cytosol | 1.1.1.330 | HSD17B12 | 10970790
MAR02363 | 3(S)-hydroxy-3-oxo-eicosadienoyl-CoA -> H2O + trans,cis-2,8,11-eicosatrienoyl-CoA | cytosol | 4.2.1.134 | HACD3 or HIGD2A or HACD1 or HACD4 or HACD2 | 10970790
MAR02364 | H+ + NADPH + trans,cis-2,8,11-eicosatrienoyl-CoA -> (8Z,11Z)-eicosadienoyl-CoA + NADP+ | cytosol | 1.3.1.93 | TECR or TECRL | 10970790

Genes: ELOVL5, ELOVL1, ELOVL4, ELOVL3, ELOVL7, ELOVL6, ELOVL2, HSD17B12, HACD3, HIGD2A, HACD1, HACD4, HACD2, TECR, TECRL

Subsystem: Fatty acid biosynthesis (unsaturated)